Pathway: Thiamine metabolism - Borreliella burgdorferi JD1
KEGG pathway bbj00730
Organism: Borreliella burgdorferi JD1 (Prokaryotes > Bacteria > Spirochaetota > Borreliella)
Derived from the reference map by orthology, which does not show that the pathway is active here.
Only part of this genome's gene assignments is listed here.
Class: Metabolism > Metabolism of cofactors and vitamins

[Reactions]
Thiamin monophosphate => Thiamine. Thiamin monophosphate + H2O <=> Thiamine + Orthophosphate (R02135, EC 3.1.3.100). Catalysed by ribosome biogenesis GTPase / thiamine phosphate phosphatase: rsgA (BbuJD1_0099).
Thiamin diphosphate => Thiamin monophosphate. Thiamin diphosphate + H2O <=> Thiamin monophosphate + Orthophosphate (R00615, EC 3.6.1.-). Catalysed by ribosome biogenesis GTPase / thiamine phosphate phosphatase: rsgA.
